One subsystem of SRR9206014.asm1 (Gibbons-Lab/2021_microbiome_course_data), a genome-scale metabolic model of an organism or community that the file does not name: 5 reactions and 4 genes.
The model file names no subsystems; reactions are grouped by the subsystem or pathway that their identifiers have in BiGG, VMH, KEGG or MetaCyc, so a group may be only a fragment of its pathway.

- D-Galactose 6-phosphate ⇌ D-Tagatose 6-phosphate in the cytosol. Galactose-6-phosphate isomerase, encoded by k141_10_20.
- CTP + D-Tagatose 6-phosphate → CDP + H+ + D-Tagatose 1,6-biphosphate in the cytosol. CT6PT, encoded by k141_26_65.
- D-Tagatose 6-phosphate + UTP → H+ + D-Tagatose 1,6-biphosphate + UDP in the cytosol. UT6PT, encoded by k141_26_65.
- Beta D-Galactose → D-Galactose in the cytosol. Aldose 1-epimerase (galactose) (EC 5.1.3.3), encoded by k141_53_51.
- H2O + Raffinose → D-Galactose + Sucrose in the cytosol. Raffinose galactohydrolase (EC 3.2.1.22), encoded by k141_23_145.

Genes: k141_26_65, k141_10_20, k141_53_51, k141_23_145

Subsystem: Galactose metabolism